Fatty acid biosynthesis in an organism or community that the file does not name
Subsystem of Aliivibrio_sp_A26_bc70_testmultiplegenomes (TheMEMOLab/SalmonMicrobialGenomeAtlas_SMGA), a genome-scale metabolic model of an organism or community that the file does not name. It holds 35 reactions and 21 genes.
The model file names no subsystems; reactions are grouped by the subsystem or pathway that their identifiers have in BiGG, VMH, KEGG or MetaCyc, so a group may be only a fragment of its pathway.

reaction | equation | compartment | EC | gene rule | PMID
Acetyl CoA carbon dioxide ligase ADP forming | ATP + Bicarbonate + Acetyl-CoA => H+ + ADP + Phosphate + Malonyl CoA | cytosol | 6.4.1.2 | Aliivibrio_sp._A26_bc70__testmultiplegenomes.RAST.CDS.732 or Aliivibrio_sp._A26_bc70__testmultiplegenomes.RAST.CDS.1000 | -
Malonyl CoA acyl carrier protein S malonyltransferase | H+ + Malonyl CoA + ACP <=> CoA + Malonyl-[acyl-carrier protein] | cytosol | 2.3.1.39, 2.3.1.85, 2.3.1.86 | (Aliivibrio_sp._A26_bc70__testmultiplegenomes.RAST.CDS.2017 or Aliivibrio_sp._A26_bc70__testmultiplegenomes.RAST.CDS.957 or Aliivibrio_sp._A26_bc70__testmultiplegenomes.RAST.CDS.2016) or Aliivibrio_sp._A26_bc70__testmultiplegenomes.RAST.CDS.955 | -
Octanoyl acyl carrier protein malonyl acyl carrier protein C acyltransferase decarboxylating | Octanoyl-ACP (n-C8:0ACP) + Malonyl-[acyl-carrier protein] => CO2 + 3 Oxodecanoyl acyl carrier protein + ACP | cytosol | 2.3.1.179, 2.3.1.180, 2.3.1.41 | Aliivibrio_sp._A26_bc70__testmultiplegenomes.RAST.CDS.995 or Aliivibrio_sp._A26_bc70__testmultiplegenomes.RAST.CDS.958 or Aliivibrio_sp._A26_bc70__testmultiplegenomes.RAST.CDS.2006 or Aliivibrio_sp._A26_bc70__testmultiplegenomes.RAST.CDS.2019 | -
3R 3 Hydroxydecanoyl acyl carrier protein NADP plus oxidoreductase | NADP+ + 3R 3 Hydroxydecanoyl acyl carrier protein <=> H+ + NADPH + 3 Oxodecanoyl acyl carrier protein | cytosol | 1.1.1.100, 2.3.1.85, 2.3.1.86 | Aliivibrio_sp._A26_bc70__testmultiplegenomes.RAST.CDS.2004 or Aliivibrio_sp._A26_bc70__testmultiplegenomes.RAST.CDS.956 | -
acetyl CoA acyl carrier protein S acetyltransferase | Acetyl-CoA + ACP <=> CoA + Acetyl-ACP | cytosol | 2.3.1.179, 2.3.1.180, 2.3.1.38 | Aliivibrio_sp._A26_bc70__testmultiplegenomes.RAST.CDS.957 or Aliivibrio_sp._A26_bc70__testmultiplegenomes.RAST.CDS.2017 or Aliivibrio_sp._A26_bc70__testmultiplegenomes.RAST.CDS.2016 | -
Acyl acyl carrier protein malonyl acyl carrier protein C acyltransferase decarboxylating | Malonyl-[acyl-carrier protein] + Acetyl-ACP => CO2 + Acetoacetyl-ACP + ACP | cytosol | 2.3.1.179, 2.3.1.180, 2.3.1.41 | Aliivibrio_sp._A26_bc70__testmultiplegenomes.RAST.CDS.995 or Aliivibrio_sp._A26_bc70__testmultiplegenomes.RAST.CDS.2003 or Aliivibrio_sp._A26_bc70__testmultiplegenomes.RAST.CDS.958 or Aliivibrio_sp._A26_bc70__testmultiplegenomes.RAST.CDS.2006 or Aliivibrio_sp._A26_bc70__testmultiplegenomes.RAST.CDS.2019 | -
Acyl carrier protein acetyltransferase | H+ + CoA + Palmitoyl-ACP (n-C16:0ACP) <=> Palmitoyl-CoA (n-C16:0CoA) + ACP | cytosol | - | Aliivibrio_sp._A26_bc70__testmultiplegenomes.RAST.CDS.955 | -
3R 3 Hydroxybutanoyl acyl carrier protein NADP plus oxidoreductase | NADP+ + 3R 3 Hydroxybutanoyl acyl carrier protein <=> NADPH + Acetoacetyl-ACP | cytosol | 1.1.1.100, 2.3.1.85, 2.3.1.86 | Aliivibrio_sp._A26_bc70__testmultiplegenomes.RAST.CDS.2004 or Aliivibrio_sp._A26_bc70__testmultiplegenomes.RAST.CDS.956 | -
Tetradecanoyl acyl carrier protein malonyl acyl carrier protein C acyltransferase decarboxylating | Myristoyl-ACP (n-C14:0ACP) + Malonyl-[acyl-carrier protein] => CO2 + 3 Oxohexadecanoyl acp + ACP | cytosol | 2.3.1.179, 2.3.1.180, 2.3.1.41 | Aliivibrio_sp._A26_bc70__testmultiplegenomes.RAST.CDS.995 or Aliivibrio_sp._A26_bc70__testmultiplegenomes.RAST.CDS.2003 or Aliivibrio_sp._A26_bc70__testmultiplegenomes.RAST.CDS.958 or Aliivibrio_sp._A26_bc70__testmultiplegenomes.RAST.CDS.2006 or Aliivibrio_sp._A26_bc70__testmultiplegenomes.RAST.CDS.2019 | -
3R 3 Hydroxypalmitoyl acyl carrier protein NADP plus oxidoreductase | NADP+ + 3R 3 Hydroxypalmitoyl acyl carrier protein <=> NADPH + 3 Oxohexadecanoyl acp | cytosol | 1.1.1.100, 2.3.1.85, 2.3.1.86 | Aliivibrio_sp._A26_bc70__testmultiplegenomes.RAST.CDS.2004 or Aliivibrio_sp._A26_bc70__testmultiplegenomes.RAST.CDS.956 | -
dodecanoyl acyl carrier protein malonyl acyl carrier protein C acyltransferase decarboxylating | Dodecanoyl-ACP (n-C12:0ACP) + Malonyl-[acyl-carrier protein] => CO2 + 3 Oxotetradecanoyl acyl carrier protein + ACP | cytosol | 2.3.1.179, 2.3.1.180, 2.3.1.41 | Aliivibrio_sp._A26_bc70__testmultiplegenomes.RAST.CDS.995 or Aliivibrio_sp._A26_bc70__testmultiplegenomes.RAST.CDS.958 or Aliivibrio_sp._A26_bc70__testmultiplegenomes.RAST.CDS.2006 or Aliivibrio_sp._A26_bc70__testmultiplegenomes.RAST.CDS.2019 | -
3R 3 Hydroxytetradecanoyl acyl carrier protein NADP plus oxidoreductase | NADP+ + (R)-3-Hydroxytetradecanoyl-[acyl-carrier protein] <=> NADPH + 3 Oxotetradecanoyl acyl carrier protein | cytosol | 1.1.1.100, 2.3.1.85, 2.3.1.86 | Aliivibrio_sp._A26_bc70__testmultiplegenomes.RAST.CDS.956 | -
butyryl acyl carrier protein malonyl acyl carrier protein C acyltransferase decarboxylating | Butyryl-ACP (n-C4:0ACP) + Malonyl-[acyl-carrier protein] => CO2 + 3 Oxohexanoyl acyl carrier protein + ACP | cytosol | 2.3.1.179, 2.3.1.180, 2.3.1.41 | Aliivibrio_sp._A26_bc70__testmultiplegenomes.RAST.CDS.995 or Aliivibrio_sp._A26_bc70__testmultiplegenomes.RAST.CDS.2003 or Aliivibrio_sp._A26_bc70__testmultiplegenomes.RAST.CDS.958 or Aliivibrio_sp._A26_bc70__testmultiplegenomes.RAST.CDS.2006 or Aliivibrio_sp._A26_bc70__testmultiplegenomes.RAST.CDS.2019 | -
3R 3 Hydroxyhexanoyl acyl carrier protein NADP plus oxidoreductase | NADP+ + 3 Hydroxyhexanoyl acp <=> NADPH + 3 Oxohexanoyl acyl carrier protein | cytosol | 1.1.1.100, 2.3.1.85, 2.3.1.86 | Aliivibrio_sp._A26_bc70__testmultiplegenomes.RAST.CDS.2004 or Aliivibrio_sp._A26_bc70__testmultiplegenomes.RAST.CDS.956 | -
Decanoyl acyl carrier protein malonyl acyl carrier protein C acyltransferase decarboxylating | Decanoyl-ACP (n-C10:0ACP) + Malonyl-[acyl-carrier protein] => CO2 + 3 Oxododecanoyl acyl carrier protein + ACP | cytosol | 2.3.1.179, 2.3.1.180, 2.3.1.41 | Aliivibrio_sp._A26_bc70__testmultiplegenomes.RAST.CDS.995 or Aliivibrio_sp._A26_bc70__testmultiplegenomes.RAST.CDS.958 or Aliivibrio_sp._A26_bc70__testmultiplegenomes.RAST.CDS.2006 or Aliivibrio_sp._A26_bc70__testmultiplegenomes.RAST.CDS.2019 | -
3R 3 Hydroxydodecanoyl acyl carrier protein NADP plus oxidoreductase | NADP+ + 3 Hydroxydodecanoyl acyl carrier protein <=> NADPH + 3 Oxododecanoyl acyl carrier protein | cytosol | 1.1.1.100, 2.3.1.85, 2.3.1.86 | Aliivibrio_sp._A26_bc70__testmultiplegenomes.RAST.CDS.956 | -
hexanoyl acyl carrier protein malonyl acyl carrier protein C acyltransferase decarboxylating | H+ + Hexanoyl-ACP (n-C6:0ACP) + Malonyl-[acyl-carrier protein] => CO2 + 3 Oxooctanoyl acyl carrier protein + ACP | cytosol | 2.3.1.179, 2.3.1.180, 2.3.1.41 | Aliivibrio_sp._A26_bc70__testmultiplegenomes.RAST.CDS.995 or Aliivibrio_sp._A26_bc70__testmultiplegenomes.RAST.CDS.2003 or Aliivibrio_sp._A26_bc70__testmultiplegenomes.RAST.CDS.958 or Aliivibrio_sp._A26_bc70__testmultiplegenomes.RAST.CDS.2006 or Aliivibrio_sp._A26_bc70__testmultiplegenomes.RAST.CDS.2019 | -
3R 3 Hydroxyoctanoyl acyl carrier protein NADP plus oxidoreductase | NADP+ + 3 Hydroxyoctanoyl acyl carrier protein <=> H+ + NADPH + 3 Oxooctanoyl acyl carrier protein | cytosol | 1.1.1.100, 2.3.1.85, 2.3.1.86 | Aliivibrio_sp._A26_bc70__testmultiplegenomes.RAST.CDS.2004 or Aliivibrio_sp._A26_bc70__testmultiplegenomes.RAST.CDS.956 | -
FabH | Acetyl-CoA + Malonyl-[acyl-carrier protein] => CO2 + CoA + Acetoacetyl-ACP | cytosol | 2.3.1.180 | Aliivibrio_sp._A26_bc70__testmultiplegenomes.RAST.CDS.954 | -
Palmitate CoA ligase AMP forming | ATP + CoA + Hexadecanoate (n-C16:0) => H+ + Diphosphate + AMP + Palmitoyl-CoA (n-C16:0CoA) | cytosol | 6.2.1.3 | Aliivibrio_sp._A26_bc70__testmultiplegenomes.RAST.CDS.2351 or Aliivibrio_sp._A26_bc70__testmultiplegenomes.RAST.CDS.429 or Aliivibrio_sp._A26_bc70__testmultiplegenomes.RAST.CDS.987 or Aliivibrio_sp._A26_bc70__testmultiplegenomes.RAST.CDS.436 | -
3R 3 Hydroxybutanoyl acyl carrier protein hydro lyase | 3R 3 Hydroxybutanoyl acyl carrier protein <=> H2O + But-2-enoyl-[acyl-carrier protein] | cytosol | 4.2.1.58 | Aliivibrio_sp._A26_bc70__testmultiplegenomes.RAST.CDS.727 or Aliivibrio_sp._A26_bc70__testmultiplegenomes.RAST.CDS.1514 | -
Butyryl acyl carrier protein malonyl CoA C acyltransferasedecarboxylating oxoacyl and enoyl reducing | 2 H+ + NADH + But-2-enoyl-[acyl-carrier protein] => NAD+ + Butyryl-ACP (n-C4:0ACP) | cytosol | 1.3.1.9, 2.3.1.86 | Aliivibrio_sp._A26_bc70__testmultiplegenomes.RAST.CDS.1968 | -
3R 3 Hydroxybutanoyl acyl carrier protein hydro lyase | 3 Hydroxyhexanoyl acp <=> H2O + Trans Hex 2 enoyl acp | cytosol | 2.3.1.85, 2.3.1.86, 4.2.1.58 | Aliivibrio_sp._A26_bc70__testmultiplegenomes.RAST.CDS.727 or Aliivibrio_sp._A26_bc70__testmultiplegenomes.RAST.CDS.1514 | -
Hexanoyl acyl carrier protein malonyl CoA C acyltransferasedecarboxylating oxoacyl and enoyl reducing | H+ + NADH + Trans Hex 2 enoyl acp => NAD+ + Hexanoyl-ACP (n-C6:0ACP) | cytosol | 1.3.1.9, 2.3.1.86 | Aliivibrio_sp._A26_bc70__testmultiplegenomes.RAST.CDS.1968 | -
3R 3 Hydroxybutanoyl acyl carrier protein hydro lyase | 3 Hydroxydodecanoyl acyl carrier protein <=> H2O + Trans Dodec 2 enoyl acyl carrier protein | cytosol | 2.3.1.85, 2.3.1.86, 4.2.1.58 | Aliivibrio_sp._A26_bc70__testmultiplegenomes.RAST.CDS.727 or Aliivibrio_sp._A26_bc70__testmultiplegenomes.RAST.CDS.1514 | -
Dodecanoyl acyl carrier protein malonyl CoA C acyltransferasedecarboxylating oxoacyl and enoyl reducing | 2 H+ + NADH + Trans Dodec 2 enoyl acyl carrier protein => NAD+ + Dodecanoyl-ACP (n-C12:0ACP) | cytosol | 1.3.1.9, 2.3.1.86 | Aliivibrio_sp._A26_bc70__testmultiplegenomes.RAST.CDS.1968 | -
3R 3 Hydroxypalmitoyl acyl carrier protein hydro lyase | 3R 3 Hydroxypalmitoyl acyl carrier protein <=> H2O + Trans-Hexadec-2-enoyl-[acyl-carrier protein] | cytosol | 2.3.1.85, 2.3.1.86, 4.2.1.61 | Aliivibrio_sp._A26_bc70__testmultiplegenomes.RAST.CDS.727 or Aliivibrio_sp._A26_bc70__testmultiplegenomes.RAST.CDS.1514 | -
Hexadecanoyl acyl carrier protein malonyl CoA C acyltransferasedecarboxylating oxoacyl and enoyl reducing | H+ + NADH + Trans-Hexadec-2-enoyl-[acyl-carrier protein] => NAD+ + Palmitoyl-ACP (n-C16:0ACP) | cytosol | 1.3.1.9, 2.3.1.86 | Aliivibrio_sp._A26_bc70__testmultiplegenomes.RAST.CDS.1968 | -
3R 3 Hydroxybutanoyl acyl carrier protein hydro lyase | 3R 3 Hydroxydecanoyl acyl carrier protein <=> H2O + H+ + Trans Dec 2 enoyl acyl carrier protein | cytosol | 2.3.1.85, 2.3.1.86, 4.2.1.58 | Aliivibrio_sp._A26_bc70__testmultiplegenomes.RAST.CDS.1514 | -
Decanoyl acyl carrier protein malonyl CoA C acyltransferasedecarboxylating oxoacyl and enoyl reducing | 2 H+ + NADH + Trans Dec 2 enoyl acyl carrier protein => NAD+ + Decanoyl-ACP (n-C10:0ACP) | cytosol | 1.3.1.9, 2.3.1.86 | Aliivibrio_sp._A26_bc70__testmultiplegenomes.RAST.CDS.1968 | -
decenoyl acyl carrier protein delta2 trans delta3 cis isomerase | Trans Dec 2 enoyl acyl carrier protein <=> cis-3-Decenoyl-[acyl-carrier protein] | cytosol | 5.3.3.14 | Aliivibrio_sp._A26_bc70__testmultiplegenomes.RAST.CDS.1514 or Aliivibrio_sp._A26_bc70__testmultiplegenomes.RAST.CDS.1514 | -
3R 3 Hydroxybutanoyl acyl carrier protein hydro lyase | 3 Hydroxyoctanoyl acyl carrier protein <=> H2O + Trans Oct 2 enoyl acp | cytosol | 2.3.1.85, 2.3.1.86, 4.2.1.58 | Aliivibrio_sp._A26_bc70__testmultiplegenomes.RAST.CDS.727 or Aliivibrio_sp._A26_bc70__testmultiplegenomes.RAST.CDS.1514 | -
Octanoyl acyl carrier protein malonyl CoA C acyltransferasedecarboxylating oxoacyl and enoyl reducing | H+ + NADH + Trans Oct 2 enoyl acp => NAD+ + Octanoyl-ACP (n-C8:0ACP) | cytosol | 1.3.1.9, 2.3.1.86 | Aliivibrio_sp._A26_bc70__testmultiplegenomes.RAST.CDS.1968 | -
3R 3 Hydroxypalmitoyl acyl carrier protein hydro lyase | (R)-3-Hydroxytetradecanoyl-[acyl-carrier protein] <=> H2O + Trans-Tetradec-2-enoyl-[acyl-carrier protein] | cytosol | 2.3.1.85, 2.3.1.86, 4.2.1.59 | Aliivibrio_sp._A26_bc70__testmultiplegenomes.RAST.CDS.1514 | -
Tetradecanoyl acyl carrier protein malonyl CoA C acyltransferasedecarboxylating oxoacyl and enoyl reducing | 2 H+ + NADH + Trans-Tetradec-2-enoyl-[acyl-carrier protein] => NAD+ + Myristoyl-ACP (n-C14:0ACP) | cytosol | 1.3.1.9, 2.3.1.86 | Aliivibrio_sp._A26_bc70__testmultiplegenomes.RAST.CDS.1968 | -

Genes: Aliivibrio_sp._A26_bc70__testmultiplegenomes.RAST.CDS.732, Aliivibrio_sp._A26_bc70__testmultiplegenomes.RAST.CDS.1000, Aliivibrio_sp._A26_bc70__testmultiplegenomes.RAST.CDS.2351, Aliivibrio_sp._A26_bc70__testmultiplegenomes.RAST.CDS.429, Aliivibrio_sp._A26_bc70__testmultiplegenomes.RAST.CDS.987, Aliivibrio_sp._A26_bc70__testmultiplegenomes.RAST.CDS.436, Aliivibrio_sp._A26_bc70__testmultiplegenomes.RAST.CDS.1968, Aliivibrio_sp._A26_bc70__testmultiplegenomes.RAST.CDS.727, Aliivibrio_sp._A26_bc70__testmultiplegenomes.RAST.CDS.1514, Aliivibrio_sp._A26_bc70__testmultiplegenomes.RAST.CDS.2004, Aliivibrio_sp._A26_bc70__testmultiplegenomes.RAST.CDS.956, Aliivibrio_sp._A26_bc70__testmultiplegenomes.RAST.CDS.995, Aliivibrio_sp._A26_bc70__testmultiplegenomes.RAST.CDS.958, Aliivibrio_sp._A26_bc70__testmultiplegenomes.RAST.CDS.2006, Aliivibrio_sp._A26_bc70__testmultiplegenomes.RAST.CDS.2019, Aliivibrio_sp._A26_bc70__testmultiplegenomes.RAST.CDS.2003, Aliivibrio_sp._A26_bc70__testmultiplegenomes.RAST.CDS.957, Aliivibrio_sp._A26_bc70__testmultiplegenomes.RAST.CDS.2017, Aliivibrio_sp._A26_bc70__testmultiplegenomes.RAST.CDS.2016, Aliivibrio_sp._A26_bc70__testmultiplegenomes.RAST.CDS.955, Aliivibrio_sp._A26_bc70__testmultiplegenomes.RAST.CDS.954